Propanoate metabolism in Roseburia nov ERR1022344
Subsystem of AGORA2 Roseburia nov ERR1022344, a genome-scale metabolic model of Roseburia nov ERR1022344, version 2.01. It holds 3 reactions and 3 genes.

- 2-Oxobutanoate + Coenzyme A -> Formate + Propanoyl-CoA in the cytosol. 2-Oxobutanoate formate lyase (EC 2.3.1.54), encoded by ERR1022344.contigs.RAST.CDS.1094.
- hydrogenphosphate + Propanoyl-CoA -> Coenzyme A + Propanoyl phosphate in the cytosol. Phosphate acetyltransferase (EC 2.3.1.8), encoded by ERR1022344.contigs.RAST.CDS.2386.
- ADP + Propanoyl phosphate <-> ATP + Propionate in the cytosol. Propionate kinase (EC 2.7.2.1), encoded by ERR1022344.contigs.RAST.CDS.1013.

Genes: ERR1022344.contigs.RAST.CDS.1094, ERR1022344.contigs.RAST.CDS.1013, ERR1022344.contigs.RAST.CDS.2386